One subsystem of Path2Models BMID000000140208, a genome-scale metabolic model of Yersinia pseudotuberculosis serotype O:3 (strain YPIII): 33 reactions and 11 genes.
The model assigns no subsystems; reactions are grouped by the KEGG pathway of their KEGG reaction, so a group may be only a fragment of its pathway. Arrows are two-way because the pipeline did not curate directions.

reaction | equation | compartment | EC | gene rule | PMID
Palmitoyl-CoA:oxygen 2-oxidoreductase | H(+) + palmitoyl-CoA + FAD <=> H(+) + FADH2 + (E)-hexadec-2-enoyl-CoA | intracellular | 1.3.3.6, 1.3.8.7, 1.3.8.8, 1.3.8.9, 1.3.99.-, 1.3.99.13, 1.3.99.3 | YPK_3309 | -
(S)-3-Hydroxyhexadecanoyl-CoA hydro-lyase | H2O + (E)-hexadec-2-enoyl-CoA <=> (S)-3-hydroxypalmitoyl-CoA | intracellular | 4.2.1.17, 4.2.1.74 | YPK_1509 or YPK_3933 | -
(S)-3-Hydroxyhexadecanoyl-CoA:NAD+ oxidoreductase | H(+) + NADH(2-) + 3-oxopalmitoyl-CoA(4-) <=> NAD(+) + (S)-3-hydroxypalmitoyl-CoA | intracellular | 1.1.1.211, 1.1.1.35 | YPK_1509 or YPK_3933 | -
(S)-3-Hydroxybutanoyl-CoA:NAD+ oxidoreductase | H(+) + NADH(2-) + acetoacetyl-CoA(4-) <=> (S)-3-hydroxybutanoyl-CoA(4-) + NAD(+) | intracellular | 1.1.1.157, 1.1.1.211, 1.1.1.35 | YPK_1509 or YPK_3933 | -
(S)-3-Hydroxybutanoyl-CoA hydro-lyase | H2O + crotonoyl-CoA(4-) <=> (S)-3-hydroxybutanoyl-CoA(4-) | intracellular | 4.2.1.-, 4.2.1.116, 4.2.1.17, 4.2.1.55 | YPK_1509 or YPK_3933 | -
(S)-3-Hydroxybutanoyl-CoA 3-epimerase | (R)-3-hydroxybutanoyl-CoA(4-) <=> (S)-3-hydroxybutanoyl-CoA(4-) | intracellular | 5.1.2.3 | YPK_1509 or YPK_3933 | -
(S)-hydroxyhexanoyl-CoA:NAD+ oxidoreductase | H(+) + NADH(2-) + 3-oxohexanoyl-CoA <=> (S)-3-hydroxyhexanoyl-CoA + NAD(+) | intracellular | 1.1.1.211, 1.1.1.35 | YPK_1509 or YPK_3933 | -
(S)-Hydroxyhexanoyl-CoA hydro-lyase | H2O + trans-hex-2-enoyl-CoA <=> (S)-3-hydroxyhexanoyl-CoA | intracellular | 4.2.1.-, 4.2.1.17, 4.2.1.74 | YPK_1509 or YPK_3933 | -
(S)-hydroxyoctanoyl-CoA:NAD+ oxidoreductase | H(+) + NADH(2-) + 3-oxooctanoyl-CoA <=> (S)-3-hydroxyoctanoyl-CoA + NAD(+) | intracellular | 1.1.1.211, 1.1.1.35 | YPK_1509 or YPK_3933 | -
(S)-Hydroxyoctanoyl-CoA hydro-lyase | H2O + trans-oct-2-enoyl-CoA <=> (S)-3-hydroxyoctanoyl-CoA | intracellular | 4.2.1.17, 4.2.1.74 | YPK_1509 or YPK_3933 | -
(S)-hydroxydecanoyl-CoA:NAD+ oxidoreductase | H(+) + NADH(2-) + 3-oxodecanoyl-CoA <=> (S)-3-hydroxydecanoyl-CoA + NAD(+) | intracellular | 1.1.1.211, 1.1.1.35 | YPK_1509 or YPK_3933 | -
(S)-Hydroxydecanoyl-CoA hydro-lyase | H2O + trans-dec-2-enoyl-CoA <=> (S)-3-hydroxydecanoyl-CoA | intracellular | 4.2.1.17, 4.2.1.74 | YPK_1509 or YPK_3933 | -
(S)-3-hydroxydodecanoyl-CoA:NAD+ oxidoreductase | H(+) + NADH(2-) + 3-oxolauroyl-CoA <=> (S)-3-hydroxylauroyl-CoA + NAD(+) | intracellular | 1.1.1.211, 1.1.1.35 | YPK_1509 or YPK_3933 | -
(S)-3-Hydroxydodecanoyl-CoA hydro-lyase | H2O + trans-dodec-2-enoyl-CoA(4-) <=> (S)-3-hydroxylauroyl-CoA | intracellular | 4.2.1.17, 4.2.1.74 | YPK_1509 or YPK_3933 | -
primary_alcohol:NAD+ oxidoreductase | H(+) + NADH(2-) + aldehyde <=> NAD(+) + a primary alcohol | intracellular | 1.1.1.1, 1.1.1.71 | YPK_2072 or YPK_2571 | -
(S)-3-Hydroxytetradecanoyl-CoA:NAD+ oxidoreductase | H(+) + NADH(2-) + 3-oxotetradecanoyl-CoA <=> (S)-3-hydroxytetradecanoyl-CoA + NAD(+) | intracellular | 1.1.1.211, 1.1.1.35 | YPK_1509 or YPK_3933 | -
(S)-3-Hydroxytetradecanoyl-CoA hydro-lyase | H2O + trans-tetradec-2-enoyl-CoA <=> (S)-3-hydroxytetradecanoyl-CoA | intracellular | 4.2.1.17, 4.2.1.74 | YPK_1509 or YPK_3933 | -
Aldehyde:NAD+ oxidoreductase | H2O + aldehyde + NAD(+) <=> 2 H(+) + NADH(2-) + fatty acid anion | intracellular | 1.2.1.3, 1.2.1.5 | YPK_1974 | -
Decanoyl-CoA:(acceptor) 2,3-oxidoreductase | H(+) + FADH2 + trans-dec-2-enoyl-CoA <=> H(+) + decanoyl-CoA + FAD | intracellular | 1.3.3.6, 1.3.8.7, 1.3.8.8, 1.3.99.-, 1.3.99.13, 1.3.99.3 | YPK_3309 | -
Decanoyl-CoA:acetyl-CoA C-acyltransferase | CoA + 3-oxolauroyl-CoA <=> acetyl-CoA(4-) + decanoyl-CoA | intracellular | 2.3.1.155, 2.3.1.16, 2.3.1.9 | YPK_1508 or YPK_3934 | -
butanoyl-CoA:acetyl-CoA C-butanoyltransferase | CoA + 3-oxohexanoyl-CoA <=> acetyl-CoA(4-) + butanoyl-CoA | intracellular | 2.3.1.155, 2.3.1.16, 2.3.1.9 | YPK_1508 or YPK_3934 | -
Hexanoyl-CoA:acetyl-CoA C-acyltransferase | CoA + 3-oxooctanoyl-CoA <=> acetyl-CoA(4-) + hexanoyl-CoA | intracellular | 2.3.1.155, 2.3.1.16, 2.3.1.9 | YPK_1508 or YPK_3934 | -
Octanoyl-CoA:acetyl-CoA C-acyltransferase | CoA + 3-oxodecanoyl-CoA <=> acetyl-CoA(4-) + octanoyl-CoA(4-) | intracellular | 2.3.1.155, 2.3.1.16, 2.3.1.9 | YPK_1508 or YPK_3934 | -
Lauroyl-CoA:acetyl-CoA C-acyltransferase | CoA + 3-oxotetradecanoyl-CoA <=> acetyl-CoA(4-) + lauroyl-CoA(4-) | intracellular | 2.3.1.155, 2.3.1.16, 2.3.1.9 | YPK_1508 or YPK_3934 | -
myristoyl-CoA:acetylCoA C-myristoyltransferase | CoA + 3-oxopalmitoyl-CoA(4-) <=> acetyl-CoA(4-) + myristoyl-CoA(4-) | intracellular | 2.3.1.155, 2.3.1.16, 2.3.1.9 | YPK_1508 or YPK_3934 | -
Tetradecanoyl-CoA:(acceptor) 2,3-oxidoreductase | H(+) + myristoyl-CoA(4-) + FAD <=> H(+) + FADH2 + trans-tetradec-2-enoyl-CoA | intracellular | 1.3.3.6, 1.3.8.7, 1.3.8.8, 1.3.8.9, 1.3.99.-, 1.3.99.13, 1.3.99.3 | YPK_3309 | -
Lauroyl-CoA:(acceptor) 2,3-oxidoreductase | H(+) + lauroyl-CoA(4-) + FAD <=> H(+) + FADH2 + trans-dodec-2-enoyl-CoA(4-) | intracellular | 1.3.3.6, 1.3.8.7, 1.3.8.8, 1.3.99.-, 1.3.99.13, 1.3.99.3 | YPK_3309 | -
Octanoyl-CoA:oxygen 2-oxidoreductase | H(+) + octanoyl-CoA(4-) + FAD <=> H(+) + FADH2 + trans-oct-2-enoyl-CoA | intracellular | 1.3.3.6, 1.3.8.7, 1.3.8.8, 1.3.99.-, 1.3.99.13, 1.3.99.3 | YPK_3309 | -
Hexanoyl-CoA:(acceptor) 2,3-oxidoreductase | H(+) + FADH2 + trans-hex-2-enoyl-CoA <=> H(+) + hexanoyl-CoA + FAD | intracellular | 1.3.3.6, 1.3.8.1, 1.3.8.7, 1.3.8.8, 1.3.99.-, 1.3.99.13, 1.3.99.2, 1.3.99.3 | YPK_3309 | -
Butanoyl-CoA:oxygen 2-oxidoreductase | H(+) + crotonoyl-CoA(4-) + FADH2 <=> H(+) + butanoyl-CoA + FAD | intracellular | 1.3.3.6, 1.3.8.1, 1.3.8.7, 1.3.99.-, 1.3.99.2, 1.3.99.3 | YPK_3309 | -
Long-chain-fatty-acid:[acyl-carrier-protein] ligase (AMP-forming) | ATP + oleate + holo-[acyl-carrier protein] <=> diphosphate(3-) + AMP + acyl-[acyl-carrier protein] | intracellular | 6.2.1.20 | YPK_1027 | -
Palmitate:CoA ligase (AMP-forming) | diphosphate(3-) + AMP + palmitoyl-CoA <=> palmitate + CoA + ATP | intracellular | 6.2.1.12, 6.2.1.3 | YPK_2125 or YPK_3532 | -
cis,cis-3,6-Dodecadienoyl-CoA delta3-cis-delta2-trans-isomerase | trans,cis-Lauro-2,6-dienoyl-CoA <=> cis,cis-3,6-Dodecadienoyl-CoA | intracellular | 5.3.3.8 | YPK_1509 or YPK_3933 | -

Subsystem: Fatty acid degradation